One subsystem of Path2Models BMID000000140434, a genome-scale metabolic model of Pseudomonas fluorescens (strain SBW25): 10 reactions and 21 genes.
The model assigns no subsystems; reactions are grouped by the KEGG pathway of their KEGG reaction, so a group may be only a fragment of its pathway. Arrows are two-way because the pipeline did not curate directions.

1. D-glucarate hydro-lyase, EC 4.2.1.40
   H2O + 2-dehydro-3-deoxy-D-glucarate(2-) <=> D-glucarate  (intracellular)
   Genes: PFLU2289 or PFLU4261

2. D-Glucarate hydro-lyase, EC 4.2.1.40
   H2O + 5-dehydro-4-deoxy-D-glucarate(2-) <=> D-glucarate  (intracellular)
   Genes: PFLU2289 or PFLU4261 or MetaCyc_GBYM_1951_MONOMER or MetaCyc_GBYM_3850_MONOMER

3. D-Glucuronolactone:NAD+ oxidoreductase, EC 1.2.1.3
   3 H(+) + NADH(2-) + D-glucarate <=> D-glucurono-6,3-lactone + 2 H2O + NAD(+)  (intracellular)
   Genes: PFLU0549 or PFLU0850 or PFLU4056 or PFLU4112 or PFLU5441

4. L-Gulono-1,4-lactone:NADP+ 1-oxidoreductase, EC 1.1.1.20
   H(+) + D-glucurono-6,3-lactone + NADPH <=> NADP(+) + L-gulono-1,4-lactone  (intracellular)
   Genes: MetaCyc_GBYM_4162_MONOMER

5. L-Gulono-1,4-lactone lactonohydrolase, EC 3.1.1.17, 3.1.1.25
   H2O + L-gulono-1,4-lactone <=> H(+) + L-gulonate  (intracellular)
   Genes: PFLU3458 or MetaCyc_GBYM_1646_MONOMER or MetaCyc_GBYM_3063_MONOMER

6. 2,5-dioxopentanoate:NADP+ 5-oxidoreductase, EC 1.2.1.-, 1.2.1.26, 1.2.1.3
   H2O + NADP(+) + 2,5-dioxopentanoate <=> 2 H(+) + 2-oxoglutarate + NADPH  (intracellular)
   Genes: PFLU0549 or PFLU0850 or PFLU4056 or PFLU4112 or PFLU5441

7. UDP-glucose:NAD+ 6-oxidoreductase, EC 1.1.1.22
   H2O + UDP-D-glucose(2-) + 2 NAD(+) <=> 3 H(+) + 2 NADH(2-) + UDP-alpha-D-glucuronate(3-)  (intracellular)
   Genes: PFLU3036 or PFLU3676

8. 5-Dehydro-4-deoxy-D-glucarate tartronate-semialdehyde-lyase, EC 4.1.2.20
   pyruvate + 2-hydroxy-3-oxopropanoate <=> 5-dehydro-4-deoxy-D-glucarate(2-)  (intracellular)

9. galactarate hydro-lyase (5-dehydro-4-deoxy-D-glucarate-forming), EC 4.2.1.42
   H2O + 5-dehydro-4-deoxy-D-glucarate(2-) <=> D-galactarate  (intracellular)
   Genes: PFLU0852 or MetaCyc_GBYM_5662_MONOMER

10. 5-Dehydro-4-deoxy-D-glucarate hydro-lyase (decarboxylating), EC 4.2.1.41
   H(+) + 5-dehydro-4-deoxy-D-glucarate(2-) <=> CO(2) + H2O + 2,5-dioxopentanoate  (intracellular)
   Genes: PFLU0849 or PFLU2284 or MetaCyc_GBYM_1947_MONOMER or MetaCyc_GBYM_841_MONOMER

Genes: PFLU3036, PFLU3676, PFLU0549, PFLU0850, PFLU4056, PFLU4112, PFLU5441, PFLU2289, PFLU4261, MetaCyc_GBYM_1951_MONOMER, MetaCyc_GBYM_3850_MONOMER, PFLU0852, MetaCyc_GBYM_5662_MONOMER, PFLU0849, PFLU2284, MetaCyc_GBYM_1947_MONOMER, MetaCyc_GBYM_841_MONOMER, PFLU3458, MetaCyc_GBYM_1646_MONOMER, MetaCyc_GBYM_3063_MONOMER, MetaCyc_GBYM_4162_MONOMER

Subsystem: Ascorbate and aldarate metabolism